D-Arginine and D-ornithine metabolism in Firmicutes bacterium CAG:341 (metagenomic species pangenome msp_0709)
Subsystem of Gut microbiome atlas model msp_0709, a genome-scale metabolic model of Firmicutes bacterium CAG:341 (metagenomic species pangenome msp_0709). It holds 3 reactions.
The model file names no subsystems; reactions are grouped by the subsystem or pathway that their identifiers have in BiGG, VMH, KEGG or MetaCyc, so a group may be only a fragment of its pathway.

1. D-threo-2,4-diaminopentanoate:NADP+ oxidoreductase(phosphorylating) (rxn02931), EC 1.2.1.12, 1.4.1.12
   H2O + NADP + 2,4-Diaminopentanoate <-> NADPH + NH3 + H+ + 2-Amino-4-oxopentanoate  (cytosol)

2. D-Ornithine:2-oxoglutarate aminotransferase (rxn06168), EC 2.6.1.21
   D-Ornithine + 2-Oxo acid <-> H+ + 2-Oxo-5-aminovalerate + D-Amino acid  (cytosol)

3. D-Arginine:2-oxoglutarate aminotransferase (rxn06281), EC 2.6.1.21
   D-Arginine + 2-Oxo acid <-> H+ + 2-Oxo-5-guanidinopentanoate + D-Amino acid  (cytosol)